A KEGG organism pathway
Organism: Pseudomonas muyukensis (Prokaryotes > Bacteria > other Gammaproteobacteria > Pseudomonas) (part 9 of 9)
The steps and any description are KEGG's general ones. This genome's genes are matched to them by orthology.

Further reactions
- Nitroalkane <=> Nitrite. Ethylnitronate + Oxygen + Reduced FMN <=> Acetaldehyde + Nitrite + FMN + H2O (R00025, EC 1.13.12.16). Catalysed by nitronate monooxygenase: KSS95_00755, KSS95_13325.
- Peptide <=> L-Proline. Peptide + H2O <=> L-Proline + Peptide (R00135, EC 3.4.11.5). Catalysed by proline iminopeptidase: pip (KSS95_04890), KSS95_10700.
- 4-Hydroxy-2-oxoglutarate <=> Glyoxylate. 4-Hydroxy-2-oxoglutarate <=> Pyruvate + Glyoxylate (R00470, EC 4.1.3.42). Catalysed by 2-dehydro-3-deoxyphosphogluconate aldolase / (4S)-4-hydroxy-2-oxoglutarate aldolase: KSS95_22515.
- L-Asparagine <=> L-Aspartate. L-Asparagine + H2O <=> L-Aspartate + Ammonia (R00485, EC 3.5.1.1, 3.5.1.38). Catalysed by L-asparaginase: KSS95_00395, KSS95_09085; glutamin-(asparagin-)ase: KSS95_13400.
- Nitrile <=> Ammonia. Nitrile + 2 H2O <=> Carboxylate + Ammonia (R00540, EC 3.5.5.1). Catalysed by nitrilase: KSS95_18900.
- L-Asparagine <=> L-Aspartate. ATP + L-Aspartate + L-Glutamine + H2O <=> AMP + Diphosphate + L-Asparagine + L-Glutamate (R00578, EC 6.3.5.4). Catalysed by asparagine synthase (glutamine-hydrolysing): KSS95_09700, KSS95_17125.
- ITP <=> IMP. ITP + H2O <=> IMP + Diphosphate (R00720, EC 3.6.1.66). Catalysed by XTP/dITP diphosphohydrolase: rdgB; nucleoside triphosphate diphosphatase: mazG.
- ITP <=> IDP. ATP + IDP <=> ADP + ITP (R00722, EC 2.7.4.6). Catalysed by nucleoside-diphosphate kinase: ndk.
- Ethanol <=> Acetaldehyde. Ethanol + NADP+ <=> Acetaldehyde + NADPH + H+ (R00746, EC 1.1.1.2). Catalysed by alcohol dehydrogenase (NADP+): KSS95_17655.
- Ethanol <=> Acetaldehyde. Ethanol + NAD+ <=> Acetaldehyde + NADH + H+ (R00754, EC 1.1.1.1). Catalysed by S-(hydroxymethyl)glutathione dehydrogenase / alcohol dehydrogenase: KSS95_21725; alcohol dehydrogenase: yiaY.
- D-Ribose <=> D-Ribose 5-phosphate. ATP + D-Ribose <=> ADP + D-Ribose 5-phosphate (R01051, EC 2.7.1.15). Catalysed by ribokinase: rbsK (KSS95_13425).
- ADP-ribose <=> D-Ribose 5-phosphate. ADP-ribose + H2O <=> AMP + D-Ribose 5-phosphate (R01054, EC 3.6.1.13, 3.6.1.-). Catalysed by ADP-ribose diphosphatase: KSS95_05420; ADP compounds hydrolase: nudE (KSS95_01875).
- Butanal <=> Butanoyl-CoA. Butanal + CoA + NAD+ <=> Butanoyl-CoA + NADH + H+ (R01172, EC 1.2.1.10). Catalysed by acetaldehyde dehydrogenase: KSS95_17245.
- 2-Oxosuccinamate <=> Oxaloacetate. 2-Oxosuccinamate + H2O <=> Oxaloacetate + Ammonia (R00348, EC 3.5.1.3). Catalysed by omega-amidase: KSS95_23155.
- 5-Methylcytosine <=> Thymine. 5-Methylcytosine + H2O <=> Thymine + Ammonia (R01411, EC 3.5.4.1). Catalysed by cytosine/creatinine deaminase: KSS95_13630.
- Cob(I)alamin <=> Cobamide coenzyme. ATP + Cob(I)alamin <=> Triphosphate + Cobamide coenzyme (R01492, EC 2.5.1.17). Catalysed by cob(I)alamin adenosyltransferase: KSS95_07790; cob(I)alamin adenosyltransferase: cobO.
- 2-Amino-2-deoxy-D-gluconate <=> 2-Dehydro-3-deoxy-D-gluconate. 2-Amino-2-deoxy-D-gluconate <=> 2-Dehydro-3-deoxy-D-gluconate + Ammonia (R01544, EC 4.3.1.9). Catalysed by glucosaminate ammonia-lyase: trxB (KSS95_23555).
- Deoxycytidine <=> dCMP. dCMP + H2O <=> Deoxycytidine + Orthophosphate (R01664, EC 3.1.3.5). Catalysed by 5'-nucleotidase: KSS95_17550; 5'/3'-nucleotidase: surE.
- Pyridoxal <=> Pyridoxamine. Pyridoxamine + H2O + Oxygen <=> Pyridoxal + Ammonia + Hydrogen peroxide (R01710, EC 1.4.3.5). Catalysed by pyridoxamine 5'-phosphate oxidase: pdxH.
- Pyridoxal <=> Pyridoxine. Pyridoxine + Oxygen <=> Pyridoxal + Hydrogen peroxide (R01711, EC 1.4.3.5). Catalysed by pyridoxamine 5'-phosphate oxidase: pdxH.
- (R)-S-Lactoylglutathione <=> (R)-Lactate. (R)-S-Lactoylglutathione + H2O <=> Glutathione + (R)-Lactate (R01736, EC 3.1.2.6). Catalysed by hydroxyacylglutathione hydrolase: gloB (KSS95_19155), KSS95_23605.
- 2-Keto-D-gluconic acid <=> D-Gluconic acid. D-Gluconic acid + NADP+ <=> 2-Keto-D-gluconic acid + NADPH + H+ (R01739, EC 1.1.1.215). Catalysed by glyoxylate/hydroxypyruvate/2-ketogluconate reductase: KSS95_07310.
- 2-Keto-D-gluconic acid <=> D-Gluconic acid. D-Gluconic acid + FAD <=> 2-Keto-D-gluconic acid + FADH2 (R01741, EC 1.1.99.3). Catalysed by gluconate 2-dehydrogenase alpha chain: KSS95_14010; gluconate 2-dehydrogenase gamma chain: KSS95_14005.
- O-Acetyl-L-homoserine <=> L-Homoserine. Acetyl-CoA + L-Homoserine <=> CoA + O-Acetyl-L-homoserine (R01776, EC 2.3.1.31). Catalysed by homoserine O-acetyltransferase/O-succinyltransferase: KSS95_04550.
- Quinate <=> 3-Dehydroquinate. Quinate + NAD+ <=> 3-Dehydroquinate + NADH + H+ (R01872, EC 1.1.1.24). Catalysed by quinate/shikimate dehydrogenase (NAD+): KSS95_14485.
- Quinate <=> 3-Dehydroquinate. Quinate + PQQ <=> PQQH2 + 3-Dehydroquinate (R01873, EC 1.1.5.8). Catalysed by quinate dehydrogenase (quinone): KSS95_16345.
- Imidazole-4-acetaldehyde <=> Imidazole-4-acetate. Imidazole-4-acetaldehyde + NAD+ + H2O <=> Imidazole-4-acetate + NADH + H+ (R04065, EC 1.2.1.3). Catalysed by aldehyde dehydrogenase (NAD+): KSS95_13525.
- N-Methylhistamine <=> Methylimidazole acetaldehyde. N-Methylhistamine + H2O + Oxygen <=> Methylimidazole acetaldehyde + Ammonia + Hydrogen peroxide (R04674, EC 1.4.3.4). Catalysed by monoamine oxidase: KSS95_05120.
- Nicotinamide-beta-riboside <=> Nicotinamide D-ribonucleotide. Nicotinamide D-ribonucleotide + H2O <=> Nicotinamide-beta-riboside + Orthophosphate (R02323, EC 3.1.3.5). Catalysed by 5'-nucleotidase: KSS95_17550; 5'/3'-nucleotidase: surE.
- Nicotinamide D-ribonucleotide <=> NAD+. NAD+ + H2O <=> AMP + Nicotinamide D-ribonucleotide (R00103, EC 3.6.1.22, 3.6.1.9). Catalysed by NAD+ diphosphatase: nudC; nucleoside triphosphate diphosphatase: mazG.
- Nicotinamide D-ribonucleotide <=> NAD+. ATP + Nicotinamide D-ribonucleotide <=> Diphosphate + NAD+ (R00137, EC 2.7.7.18). Catalysed by nicotinate-nucleotide adenylyltransferase: nadD.
- Nicotinamide D-ribonucleotide <=> Nicotinate D-ribonucleotide. Nicotinamide D-ribonucleotide + H2O <=> Nicotinate D-ribonucleotide + Ammonia (R02322, EC 3.5.1.42). Catalysed by nicotinamide-nucleotide amidase: KSS95_21460.
- Deoxyuridine <=> dUMP. dUMP + H2O <=> Deoxyuridine + Orthophosphate (R02102, EC 3.1.3.5). Catalysed by 5'-nucleotidase: KSS95_17550; 5'/3'-nucleotidase: surE.
- (R)-S-Lactoylglutathione <=> Methylglyoxal. (R)-S-Lactoylglutathione <=> Glutathione + Methylglyoxal (R02530, EC 4.4.1.5). Catalysed by lactoylglutathione lyase: gloA (KSS95_14750).
- 2-Keto-D-gluconic acid <=> 6-Phospho-2-dehydro-D-gluconate. ATP + 2-Keto-D-gluconic acid <=> ADP + 6-Phospho-2-dehydro-D-gluconate (R02658, EC 2.7.1.13). Catalysed by dehydrogluconokinase: KSS95_13985.
- 6-Phospho-2-dehydro-D-gluconate <=> 6-Phospho-D-gluconate. 6-Phospho-D-gluconate + NAD+ <=> 6-Phospho-2-dehydro-D-gluconate + NADH + H+ (R02032, EC 1.1.1.43). Catalysed by phosphogluconate 2-dehydrogenase: KSS95_13995.
- 6-Phospho-2-dehydro-D-gluconate <=> 6-Phospho-D-gluconate. 6-Phospho-D-gluconate + NADP+ <=> 6-Phospho-2-dehydro-D-gluconate + NADPH + H+ (R02034, EC 1.1.1.43). Catalysed by phosphogluconate 2-dehydrogenase: KSS95_13995.
- beta-D-Fructose 6-phosphate <=> alpha-D-Glucose 6-phosphate. alpha-D-Glucose 6-phosphate <=> beta-D-Fructose 6-phosphate (R02740, EC 5.3.1.9). Catalysed by glucose-6-phosphate isomerase: pgi.
- 2-Deoxy-D-ribose 5-phosphate <=> Deoxyribose. 2-Deoxy-D-ribose 5-phosphate + ADP <=> Deoxyribose + ATP (R02750, EC 2.7.1.15). Catalysed by ribokinase: rbsK.
- 3-Oxoacyl-[acyl-carrier protein] <=> (3R)-3-Hydroxyacyl-[acyl-carrier protein]. (3R)-3-Hydroxyacyl-[acyl-carrier protein] + NADP+ <=> 3-Oxoacyl-[acyl-carrier protein] + NADPH + H+ (R02767, EC 1.1.1.100). Catalysed by 3-oxoacyl-[acyl-carrier protein] reductase: KSS95_06090, KSS95_10120, fabG, KSS95_15545.
- (3R)-3-Hydroxyacyl-[acyl-carrier protein] <=> trans-2,3-Dehydroacyl-[acyl-carrier protein]. (3R)-3-Hydroxyacyl-[acyl-carrier protein] <=> trans-2,3-Dehydroacyl-[acyl-carrier protein] + H2O (R10208, EC 4.2.1.59). Catalysed by 3-hydroxyacyl-[acyl-carrier protein] dehydratase / trans-2-decenoyl-[acyl-carrier protein] isomerase: fabA; 3-hydroxyacyl-[acyl-carrier-protein] dehydratase: fabZ.
- UDP-N-acetylmuramoyl-L-alanine <=> UDP-N-acetylmuramoyl-L-alanyl-D-glutamate. ATP + UDP-N-acetylmuramoyl-L-alanine + D-Glutamate <=> ADP + Orthophosphate + UDP-N-acetylmuramoyl-L-alanyl-D-glutamate (R02783, EC 6.3.2.9). Catalysed by UDP-N-acetylmuramoylalanine--D-glutamate ligase: murD (KSS95_07710).
- UDP-N-acetylmuramoyl-L-alanyl-gamma-D-glutamyl-L-lysine <=> UDPMurNAc(oyl-L-Ala-D-gamma-Glu-L-Lys-D-Ala-D-Ala). ATP + UDP-N-acetylmuramoyl-L-alanyl-gamma-D-glutamyl-L-lysine + D-Alanyl-D-alanine <=> ADP + Orthophosphate + UDPMurNAc(oyl-L-Ala-D-gamma-Glu-L-Lys-D-Ala-D-Ala) (R04573, EC 6.3.2.10). Catalysed by UDP-N-acetylmuramoyl-tripeptide--D-alanyl-D-alanine ligase: KSS95_07700.
- UDPMurNAc(oyl-L-Ala-D-gamma-Glu-L-Lys-D-Ala-D-Ala) <=> MurAc(oyl-L-Ala-D-gamma-Glu-L-Lys-D-Ala-D-Ala)-diphospho-undecaprenol. UDPMurNAc(oyl-L-Ala-D-gamma-Glu-L-Lys-D-Ala-D-Ala) + di-trans,poly-cis-Undecaprenyl phosphate <=> UMP + MurAc(oyl-L-Ala-D-gamma-Glu-L-Lys-D-Ala-D-Ala)-diphospho-undecaprenol (R05629, EC 2.7.8.13). Catalysed by phospho-N-acetylmuramoyl-pentapeptide-transferase: mraY.
- MurAc(oyl-L-Ala-D-gamma-Glu-L-Lys-D-Ala-D-Ala)-diphospho-undecaprenol <=> Undecaprenyl-diphospho-N-acetylmuramoyl-(N-acetylglucosamine)-L-alanyl-gamma-D-glutamyl-L-lysyl-D-alanyl-D-alanine. MurAc(oyl-L-Ala-D-gamma-Glu-L-Lys-D-Ala-D-Ala)-diphospho-undecaprenol + UDP-N-acetyl-alpha-D-glucosamine <=> Undecaprenyl-diphospho-N-acetylmuramoyl-(N-acetylglucosamine)-L-alanyl-gamma-D-glutamyl-L-lysyl-D-alanyl-D-alanine + UDP (R05662, EC 2.4.1.227). Catalysed by UDP-N-acetylglucosamine--N-acetylmuramyl-(pentapeptide) pyrophosphoryl-undecaprenol N-acetylglucosamine transferase: murG.
- XTP <=> Xanthosine 5'-phosphate. XTP + H2O <=> Xanthosine 5'-phosphate + Diphosphate (R02720, EC 3.6.1.66). Catalysed by XTP/dITP diphosphohydrolase: rdgB.
- 5-Hydroxyindoleacetaldehyde <=> Serotonin. Serotonin + H2O + Oxygen <=> 5-Hydroxyindoleacetaldehyde + Ammonia + Hydrogen peroxide (R02908, EC 1.4.3.4). Catalysed by monoamine oxidase: KSS95_05120.
- Pantetheine <=> Pantetheine 4'-phosphate. ATP + Pantetheine <=> ADP + Pantetheine 4'-phosphate (R02971, EC 2.7.1.33). Catalysed by type III pantothenate kinase: KSS95_00690.
- UDP-N-acetylmuramoyl-L-alanine <=> UDP-N-acetylmuramate. ATP + UDP-N-acetylmuramate + L-Alanine <=> ADP + Orthophosphate + UDP-N-acetylmuramoyl-L-alanine (R03193, EC 6.3.2.8). Catalysed by UDP-N-acetylmuramate--alanine ligase: murC (KSS95_07725).
- 4-Trimethylammoniobutanal <=> 4-Trimethylammoniobutanoate. 4-Trimethylammoniobutanal + NAD+ + H2O <=> 4-Trimethylammoniobutanoate + NADH + H+ (R03283, EC 1.2.1.3). Catalysed by aldehyde dehydrogenase (NAD+): KSS95_13525.
- 2-Carboxy-2,5-dihydro-5-oxofuran-2-acetate <=> 3-Carboxy-cis,cis-muconate (R03307, EC 5.5.1.2). Catalysed by 3-carboxy-cis,cis-muconate cycloisomerase: KSS95_08130.
- 3-Carboxy-cis,cis-muconate <=> 3,4-Dihydroxybenzoate. 3,4-Dihydroxybenzoate + Oxygen <=> 3-Carboxy-cis,cis-muconate (R01631, EC 1.13.11.3). Catalysed by protocatechuate 3,4-dioxygenase, alpha subunit: pcaG (KSS95_06365); protocatechuate 3,4-dioxygenase, beta subunit: pcaH (KSS95_06360).
- 3-(2,3-Dihydroxyphenyl)propanoate <=> 2-Hydroxy-6-oxonona-2,4-diene-1,9-dioate. 3-(2,3-Dihydroxyphenyl)propanoate + Oxygen <=> 2-Hydroxy-6-oxonona-2,4-diene-1,9-dioate (R04376, EC 1.13.11.16). Catalysed by 2,3-dihydroxyphenylpropionate 1,2-dioxygenase: mhpB.
- 2-Carboxy-2,5-dihydro-5-oxofuran-2-acetate <=> 2-Oxo-2,3-dihydrofuran-5-acetate. 2-Carboxy-2,5-dihydro-5-oxofuran-2-acetate <=> 2-Oxo-2,3-dihydrofuran-5-acetate + CO2 (R03470, EC 4.1.1.44). Catalysed by 4-carboxymuconolactone decarboxylase: pcaC (KSS95_08140), KSS95_22965.
- 3'-AMP <=> Adenosine. 3'-AMP + H2O <=> Adenosine + Orthophosphate (R01562, EC 3.1.3.6). Catalysed by 5'/3'-nucleotidase: surE.
- 3'-UMP <=> Uridine. 3'-UMP + H2O <=> Uridine + Orthophosphate (R01877, EC 3.1.3.6). Catalysed by 5'/3'-nucleotidase: surE.
- Cyanate <=> Carbamate. Cyanate + H+ + HCO3- <=> CO2 + Carbamate (R03546, EC 4.2.1.104). Catalysed by cyanate lyase: cynS (KSS95_08355).
- Carbamate <=> Carbamoyl phosphate. ATP + Carbamate <=> ADP + Carbamoyl phosphate (R01395, EC 2.7.2.2, 6.3.5.5). Catalysed by carbamate kinase: arcC; carbamoyl-phosphate synthase large subunit: carB; carbamoyl-phosphate synthase small subunit: carA.
- Hydrogen selenide <=> Selenophosphoric acid. ATP + Hydrogen selenide + H2O <=> AMP + Selenophosphoric acid + Orthophosphate (R03595, EC 2.7.9.3). Catalysed by selenide, water dikinase: selD (KSS95_23335).
- Selenophosphoric acid <=> L-Selenocysteinyl-tRNA(Sec). L-Seryl-tRNA(Sec) + Selenophosphoric acid <=> L-Selenocysteinyl-tRNA(Sec) + Orthophosphate (R08219, EC 2.9.1.1). Catalysed by L-seryl-tRNA(Ser) seleniumtransferase: selA (KSS95_00410).
- Glutaminyl-tRNA <=> L-Glutamine. ATP + L-Glutamine + tRNA(Gln) <=> AMP + Diphosphate + Glutaminyl-tRNA (R03652, EC 6.1.1.18). Catalysed by glutaminyl-tRNA synthetase: KSS95_13765.
- Aminoacetone <=> Methylglyoxal. Aminoacetone + H2O + Oxygen <=> Methylglyoxal + Ammonia + Hydrogen peroxide (R02529, EC 1.4.3.4). Catalysed by monoamine oxidase: KSS95_05120.
- Phylloquinone <=> Phylloquinol. Phylloquinone + NADH + H+ <=> Phylloquinol + NAD+ (R03816, EC 1.6.5.2). Catalysed by NAD(P)H dehydrogenase (quinone): KSS95_17670; NAD(P)H dehydrogenase (quinone): wrbA.
- Glutaminyl-tRNA <=> L-Glutamyl-tRNA(Gln). Glutaminyl-tRNA + L-Glutamate + Orthophosphate + ADP <=> L-Glutamyl-tRNA(Gln) + L-Glutamine + ATP + H2O (R03905, EC 6.3.5.7). Catalysed by aspartyl-tRNA(Asn)/glutamyl-tRNA(Gln) amidotransferase subunit A: gatA (KSS95_22945); aspartyl-tRNA(Asn)/glutamyl-tRNA(Gln) amidotransferase subunit B: gatB (KSS95_22950); aspartyl-tRNA(Asn)/glutamyl-tRNA(Gln) amidotransferase subunit C: gatC (KSS95_22940).
- 3'-CMP <=> Cytidine. 3'-CMP + H2O <=> Cytidine + Orthophosphate (R02370, EC 3.1.3.6). Catalysed by 5'/3'-nucleotidase: surE.
- 2-Hydroxyglutarate <=> 2-Hydroxyglutaryl-CoA. Acetyl-CoA + 2-Hydroxyglutarate <=> Acetate + 2-Hydroxyglutaryl-CoA (R04000, EC 2.8.3.12). Catalysed by glutaconate CoA-transferase, subunit A: KSS95_08110; glutaconate CoA-transferase, subunit B: KSS95_08115.
- 3-Hydroxyisovaleryl-CoA <=> 3-Methylcrotonyl-CoA. 3-Hydroxyisovaleryl-CoA <=> 3-Methylcrotonyl-CoA + H2O (R04137, EC 4.2.1.17). Catalysed by enoyl-CoA hydratase: KSS95_19075; 3-hydroxyacyl-CoA dehydrogenase / enoyl-CoA hydratase / 3-hydroxybutyryl-CoA epimerase / enoyl-CoA isomerase: fadB.
- 2-Aminoethylphosphonate <=> Phosphonoacetaldehyde. 2-Aminoethylphosphonate + Pyruvate <=> Phosphonoacetaldehyde + L-Alanine (R04152, EC 2.6.1.37). Catalysed by 2-aminoethylphosphonate-pyruvate transaminase: KSS95_19115.
- (2S,3S)-3-Hydroxy-2-methylbutanoyl-CoA <=> 2-Methylacetoacetyl-CoA. (2S,3S)-3-Hydroxy-2-methylbutanoyl-CoA + NAD+ <=> 2-Methylacetoacetyl-CoA + NADH + H+ (R04203, EC 1.1.1.35). Catalysed by 3-hydroxyacyl-CoA dehydrogenase / enoyl-CoA hydratase / 3-hydroxybutyryl-CoA epimerase / enoyl-CoA isomerase: fadB.
- (2S,3S)-3-Hydroxy-2-methylbutanoyl-CoA <=> 2-Methylbut-2-enoyl-CoA. (2S,3S)-3-Hydroxy-2-methylbutanoyl-CoA <=> 2-Methylbut-2-enoyl-CoA + H2O (R04204, EC 4.2.1.17). Catalysed by enoyl-CoA hydratase: KSS95_19075; 3-hydroxyacyl-CoA dehydrogenase / enoyl-CoA hydratase / 3-hydroxybutyryl-CoA epimerase / enoyl-CoA isomerase: fadB.
- 2-Methylbut-2-enoyl-CoA <=> (S)-2-Methylbutanoyl-CoA. (S)-2-Methylbutanoyl-CoA + Acceptor <=> 2-Methylbut-2-enoyl-CoA + Reduced acceptor (R03172, EC 1.3.8.1, 1.3.8.7). Catalysed by butyryl-CoA dehydrogenase: KSS95_19080; acyl-CoA dehydrogenase: KSS95_17035.
- 3-(3-Hydroxyphenyl)propanoic acid <=> 3-(2,3-Dihydroxyphenyl)propanoate. 3-(3-Hydroxyphenyl)propanoic acid + Oxygen + NADH + H+ <=> 3-(2,3-Dihydroxyphenyl)propanoate + H2O + NAD+ (R06786, EC 1.14.13.127). Catalysed by 3-(3-hydroxy-phenyl)propionate hydroxylase: KSS95_17265, KSS95_17300.
- 5-Hydroxyindoleacetaldehyde <=> 5-Hydroxyindoleacetate. 5-Hydroxyindoleacetaldehyde + NAD+ + H2O <=> 5-Hydroxyindoleacetate + H+ + NADH (R04903, EC 1.2.1.3). Catalysed by aldehyde dehydrogenase (NAD+): KSS95_13525.
- 5-Hydroxykynurenamine <=> 4,6-Dihydroxyquinoline. 5-Hydroxykynurenamine + H2O + Oxygen <=> 4,6-Dihydroxyquinoline + Ammonia + Hydrogen peroxide + H2O (R04908, EC 1.4.3.4). Catalysed by monoamine oxidase: KSS95_05120.
- 5-Hydroxykynurenamine <=> 5-Hydroxykynurenine. 5-Hydroxykynurenamine + CO2 <=> 5-Hydroxykynurenine (R04909, EC 4.1.1.28). Catalysed by aromatic-L-amino-acid/L-tryptophan decarboxylase: KSS95_14090.
- Se-Methyl-L-selenocysteine <=> Methaneselenol. Se-Methyl-L-selenocysteine + H2O <=> Pyruvate + Ammonia + Methaneselenol (R09366, EC 4.4.1.1). Catalysed by cystathionine gamma-lyase: KSS95_20955.
- Selenohomocysteine <=> L-Selenomethionine. Selenohomocysteine + 5-Methyltetrahydropteroyltri-L-glutamate <=> L-Selenomethionine + Tetrahydropteroyltri-L-glutamate (R09365, EC 2.1.1.13, 2.1.1.14). Catalysed by 5-methyltetrahydrofolate--homocysteine methyltransferase: metH; 5-methyltetrahydropteroyltriglutamate--homocysteine methyltransferase: metE.
- L-Selenomethionine <=> Methaneselenol. L-Selenomethionine + H2O <=> Methaneselenol + Ammonia + 2-Oxobutanoate (R04770, EC 4.4.1.1, 4.4.1.11). Catalysed by cystathionine gamma-lyase: KSS95_20955; methionine-gamma-lyase: KSS95_07565.
- L-Selenomethionine <=> Selenomethionyl-tRNA(Met). ATP + L-Selenomethionine + tRNA(Met) <=> AMP + Diphosphate + Selenomethionyl-tRNA(Met) (R04773, EC 6.1.1.10). Catalysed by methionyl-tRNA synthetase: metG (KSS95_08800), KSS95_16070.
- Guanosine 3'-phosphate <=> Guanosine. Guanosine 3'-phosphate + H2O <=> Guanosine + Orthophosphate (R02148, EC 3.1.3.6). Catalysed by 5'/3'-nucleotidase: surE.
- trans-3-Chloroacrylic acid <=> trans-3-Chloroallyl aldehyde. trans-3-Chloroallyl aldehyde + H2O <=> trans-3-Chloroacrylic acid + 2 H+ (R05237, EC 1.2.1.3). Catalysed by aldehyde dehydrogenase (NAD+): KSS95_13525.
- trans-3-Chloroallyl aldehyde <=> trans-3-Chloro-2-propene-1-ol. trans-3-Chloro-2-propene-1-ol + NAD+ <=> trans-3-Chloroallyl aldehyde + NADH + H+ (R05233, EC 1.1.1.1). Catalysed by S-(hydroxymethyl)glutathione dehydrogenase / alcohol dehydrogenase: KSS95_21725; alcohol dehydrogenase: yiaY.
- cis-3-Chloroacrylic acid <=> cis-3-Chloroallyl aldehyde. cis-3-Chloroallyl aldehyde + H2O <=> cis-3-Chloroacrylic acid + 2 H+ (R05238, EC 1.2.1.3). Catalysed by aldehyde dehydrogenase (NAD+): KSS95_13525.
- cis-3-Chloroallyl aldehyde <=> cis-3-Chloro-2-propene-1-ol. cis-3-Chloro-2-propene-1-ol + NAD+ <=> cis-3-Chloroallyl aldehyde + NADH + H+ (R05234, EC 1.1.1.1). Catalysed by S-(hydroxymethyl)glutathione dehydrogenase / alcohol dehydrogenase: KSS95_21725; alcohol dehydrogenase: yiaY.
- Chloroacetic acid <=> Chloroacetaldehyde. Chloroacetaldehyde + NAD+ + H2O <=> Chloroacetic acid + NADH + H+ (R05286, EC 1.2.1.3). Catalysed by aldehyde dehydrogenase (NAD+): KSS95_13525.
- D-Galactarate <=> 5-Dehydro-4-deoxy-D-glucarate. D-Galactarate <=> 5-Dehydro-4-deoxy-D-glucarate + H2O (R05608, EC 4.2.1.42). Catalysed by galactarate dehydratase: garD (KSS95_14045).
- Cobalt-precorrin 3 <=> Cobalt-precorrin 4. Cobalt-precorrin 3 + S-Adenosyl-L-methionine <=> Cobalt-precorrin 4 + S-Adenosyl-L-homocysteine (R05809, EC 2.1.1.131). Catalysed by cobalt-precorrin 5A hydrolase / cobalt-factor III methyltransferase / precorrin-3B C17-methyltransferase: cobJ.
- L-Allothreonine <=> Glycine. L-Allothreonine <=> Glycine + Acetaldehyde (R06171, EC 4.1.2.48). Catalysed by threonine aldolase: KSS95_01345.
- Ethanol <=> Acetaldehyde. Ethanol + Ubiquinone <=> Acetaldehyde + Ubiquinol (R09479, EC 1.1.5.5). Catalysed by alcohol dehydrogenase (quinone), cytochrome c subunit: KSS95_14015.
- Linamarin <=> Acetone cyanohydrin. Linamarin + H2O <=> Acetone cyanohydrin + beta-D-Glucose (R10040, EC 3.2.1.21). Catalysed by beta-glucosidase: bglX.
- (S)-2-Aminobutanoate <=> 2-Oxobutanoate. (S)-2-Aminobutanoate + 2-Oxoglutarate <=> 2-Oxobutanoate + L-Glutamate (R10991, EC 2.6.1.42). Catalysed by branched-chain amino acid aminotransferase: KSS95_13785.
- (S)-2-Aminobutanoate <=> gamma-L-Glutamyl-L-2-aminobutyrate. ATP + L-Glutamate + (S)-2-Aminobutanoate <=> ADP + Orthophosphate + gamma-L-Glutamyl-L-2-aminobutyrate (R10993, EC 6.3.2.2). Catalysed by glutamate---cysteine ligase: gshA.
- gamma-L-Glutamyl-L-2-aminobutyrate <=> Ophthalmate. ATP + gamma-L-Glutamyl-L-2-aminobutyrate + Glycine <=> ADP + Orthophosphate + Ophthalmate (R10994, EC 6.3.2.3). Catalysed by glutathione synthase: gshB.
- H. pylori KDO2-lipid IVA <=> Stearoyl-KDO2-lipid IVA. Octadecanoyl-[acyl-carrier protein] + H. pylori KDO2-lipid IVA <=> Stearoyl-KDO2-lipid IVA + Acyl-carrier protein (R12193, EC 2.3.1.-). Catalysed by Kdo2-lipid IVA lauroyltransferase/acyltransferase: KSS95_03025, KSS95_09625.
- Acyl-[acyl-carrier protein] <=> Acyl phosphate. Acyl-[acyl-carrier protein] + Orthophosphate <=> Acyl phosphate + Acyl-carrier protein (R12240, EC 2.3.1.274). Catalysed by phosphate acyltransferase: plsX (KSS95_10380).
- Daidzin <=> Daidzein. Daidzin + H2O <=> Daidzein + beta-D-Glucose (R13051, EC 3.2.1.21). Catalysed by beta-glucosidase: bglX.
- Acyl-[acyl-carrier protein] + Malonyl-[acyl-carrier protein] <=> 3-Oxoacyl-[acyl-carrier protein] + CO2 + Acyl-carrier protein (R02768, EC 2.3.1.179, 2.3.1.41). Catalysed by 3-oxoacyl-[acyl-carrier-protein] synthase I: fabB; 3-oxoacyl-[acyl-carrier-protein] synthase II: fabF.

Other genes on the map
- ccoN (KSS95_11090): cytochrome-c oxidase, cbb3-type subunit I [K00404; EC 7.1.1.9]
- ccoN (KSS95_11110): cytochrome-c oxidase, cbb3-type subunit I [K00404; EC 7.1.1.9]
- ccoO (KSS95_11085): cytochrome-c oxidase, cbb3-type subunit II [K00405]
- ccoO (KSS95_11105): cytochrome-c oxidase, cbb3-type subunit II [K00405]
- ccoP (KSS95_11075): cytochrome-c oxidase, cbb3-type subunit III [K00406]
- ccoP (KSS95_11095): cytochrome-c oxidase, cbb3-type subunit III [K00406]
- KSS95_11080: cbb3-type cytochrome c oxidase subunit 3 [K00407]
- KSS95_11100: cbb3-type cytochrome c oxidase subunit 3 [K00407]
- petA (KSS95_07615): ubiquinol-cytochrome c reductase iron-sulfur subunit [K00411; EC 7.1.1.8]
- KSS95_07620: cytochrome bc complex cytochrome b subunit [K00412]
- KSS95_07625: cytochrome c1 [K00413]
- atpB (KSS95_03165): F0F1 ATP synthase subunit A [K02108]
- KSS95_03175: F0F1 ATP synthase subunit B [K02109]
- atpE (KSS95_03170): F0F1 ATP synthase subunit C [K02110]
- atpA (KSS95_03185): F0F1 ATP synthase subunit alpha [K02111; EC 7.1.2.2, 7.2.2.1]
- atpD (KSS95_03195): F0F1 ATP synthase subunit beta [K02112; EC 7.1.2.2, 7.2.2.1]
- KSS95_03180: F0F1 ATP synthase subunit delta [K02113]
- KSS95_03200: F0F1 ATP synthase subunit epsilon [K02114]
- atpG (KSS95_03190): F0F1 ATP synthase subunit gamma [K02115]
- KSS95_02825: cytochrome c oxidase assembly protein [K02258]
- ctaD (KSS95_02830): cytochrome c oxidase subunit I [K02274; EC 7.1.1.9]
- coxB (KSS95_02835): cytochrome c oxidase subunit II [K02275; EC 7.1.1.9]
- KSS95_02820: cytochrome c oxidase subunit 3 [K02276; EC 7.1.1.9]
- cyoC (KSS95_23410): cytochrome o ubiquinol oxidase subunit III [K02299]
- cyoD (KSS95_23405): cytochrome o ubiquinol oxidase subunit IV [K02300]
- waaC (KSS95_01240): lipopolysaccharide heptosyltransferase I [K02841; EC 2.4.99.23]
- waaF (KSS95_01245): lipopolysaccharide heptosyltransferase II [K02843; EC 2.4.99.24]
- KSS95_01235: glycosyltransferase family 4 protein [K02844; EC 2.4.1.-]
- rfaP (KSS95_01230): lipopolysaccharide core heptose(I) kinase RfaP [K02848; EC 2.7.1.235]
- KSS95_07690: penicillin-binding protein 2 [K03587; EC 3.4.16.4]
- KSS95_20770: penicillin-binding protein 2 [K03587; EC 3.4.16.4]
- mtgA (KSS95_04490): monofunctional biosynthetic peptidoglycan transglycosylase [K03814; EC 2.4.99.28]
- KSS95_06895: NAD(P)/FAD-dependent oxidoreductase [K03885; EC 1.6.5.9]
- KSS95_17620: NAD(P)/FAD-dependent oxidoreductase [K03885; EC 1.6.5.9]
- mrcB (KSS95_06695): penicillin-binding protein 1B [K05365; EC 2.4.99.28, 3.4.16.4]
- KSS95_04615: penicillin-binding protein 1A [K05366; EC 2.4.99.28, 3.4.16.4]
- pbpC (KSS95_05975): peptidoglycan glycosyltransferase PbpC [K05367; EC 2.4.99.28]
- mrdA (KSS95_00045): penicillin-binding protein 2 [K05515; EC 3.4.16.4]
- mrdA (KSS95_16195): penicillin-binding protein 2 [K05515; EC 3.4.16.4]
- KSS95_00025: D-alanyl-D-alanine carboxypeptidase [K07258; EC 3.4.16.4]
- KSS95_20785: serine hydrolase [K07258; EC 3.4.16.4]
- dacB (KSS95_10840): D-alanyl-D-alanine carboxypeptidase/D-alanyl-D-alanine-endopeptidase [K07259; EC 3.4.16.4, 3.4.21.-]
- KSS95_17385: lysine N(6)-hydroxylase/L-ornithine N(5)-oxygenase family protein [K10531; EC 1.14.13.195, 1.14.13.196]
- KSS95_22565: AGE family epimerase/isomerase [K18479; EC 5.3.1.31]
- KSS95_04375: haloacid dehalogenase-like hydrolase [K21830; EC 3.1.3.75]

Name of this pathway: Metabolic pathways - Pseudomonas muyukensis
KEGG pathway pmuy01100

Modules complete in this genome
- Valine/isoleucine biosynthesis, pyruvate => valine / 2-oxobutanoate => isoleucine (M00019)
- Serine biosynthesis, glycerate-3P => serine (M00020)
- Cysteine biosynthesis, serine => cysteine (M00021)
- Shikimate pathway, phosphoenolpyruvate + erythrose-4P => chorismate (M00022)
- Tryptophan biosynthesis, chorismate => tryptophan (M00023)
- Phenylalanine biosynthesis, chorismate => phenylpyruvate => phenylalanine (M00024)
- Riboflavin biosynthesis, plants and bacteria, GTP => riboflavin/FMN/FAD (M00125)
- Histidine biosynthesis, PRPP => histidine (M00026)
- Ornithine biosynthesis, glutamate => ornithine (M00028)
- De novo purine biosynthesis, PRPP + glutamine => IMP (M00048)
- Adenine ribonucleotide biosynthesis, IMP => ADP,ATP (M00049)
- Guanine ribonucleotide biosynthesis, IMP => GDP,GTP (M00050)
- Pyrimidine ribonucleotide biosynthesis, UMP => UDP/UTP,CDP/CTP (M00052)
- Cytochrome c oxidase, cbb3-type (M00156)
- Polyamine biosynthesis, arginine => ornithine => putrescine (M00134)
- Deoxyribonucleotide biosynthesis, ADP/GDP/CDP/UDP => dATP/dGTP/dCTP/dUTP (M00053)
- Leucine degradation, leucine => acetoacetate + acetyl-CoA (M00036)
- Tyrosine biosynthesis, chorismate => arogenate => tyrosine (M00040)
- beta-Oxidation, acyl-CoA synthesis (M00086)
- CMP-KDO biosynthesis, ribulose-5P => CMP-KDO (M00063)
- Tyrosine degradation, tyrosine => homogentisate (M00044)
- Histidine degradation, histidine => N-formiminoglutamate => glutamate (M00045)
- NADH:quinone oxidoreductase, prokaryotes (M00144)
- Succinate dehydrogenase, prokaryotes (M00149)
- Citrate cycle, first carbon oxidation, oxaloacetate => 2-oxoglutarate (M00010)
- Citrate cycle, second carbon oxidation, 2-oxoglutarate => oxaloacetate (M00011)
- Glycolysis, core module involving three-carbon compounds (M00002)
- Gluconeogenesis, oxaloacetate => fructose-6P (M00003)
- Pentose phosphate pathway (Pentose phosphate cycle) (M00004)
- PRPP biosynthesis, ribose-5P => PRPP (M00005)
- Pentose phosphate pathway, oxidative phase, glucose-6P => ribulose-5P (M00006)
- NAD biosynthesis, aspartate => quinolinate => NAD (M00115)
- Ubiquinone biosynthesis, prokaryotes, chorismate (+ polyprenyl-PP) => ubiquinol (M00117)
- Glutathione biosynthesis, glutamate => glutathione (M00118)
- Pentose phosphate pathway, non-oxidative phase, fructose-6P => ribose-5P (M00007)
- Entner-Doudoroff pathway, glucose-6P => glyceraldehyde-3P + pyruvate (M00008)
- Citrate cycle (TCA cycle, Krebs cycle) (M00009)
- Proline biosynthesis, glutamate => proline (M00015)
- Lysine biosynthesis, succinyl-DAP pathway, aspartate => lysine (M00016)
- Coenzyme A biosynthesis, pantothenate => CoA (M00120)
- Cobalamin biosynthesis, cobyrinate a,c-diamide => cobalamin (M00122)
- Biotin biosynthesis, pimeloyl-ACP/CoA => biotin (M00123)
- Pyridoxal phosphate biosynthesis, erythrose-4P => pyridoxal-P (M00124)
- Assimilatory sulfate reduction, sulfate => H2S (M00176)
- Homoprotocatechuate degradation, homoprotocatechuate => 2-oxohept-3-enedioate (M00533)
- Trans-cinnamate degradation, trans-cinnamate => acetyl-CoA (M00545)
- Cytochrome bc1 complex respiratory unit (M00151)
- Cytochrome c oxidase, prokaryotes (M00155)
- UDP-Glc biosynthesis, Glc => UDP-Glc (M00549)
- Betaine biosynthesis, choline => betaine (M00555)
- Glycine cleavage system (M00621)
- Cytochrome o ubiquinol oxidase (M00417)
- Isoleucine biosynthesis, threonine => 2-oxobutanoate => isoleucine (M00570)
- F-type ATPase, prokaryotes and chloroplasts (M00157)
- Leucine biosynthesis, 2-oxoisovalerate => 2-oxoisocaproate (M00432)
- Fatty acid biosynthesis, initiation (M00082)
- Fatty acid biosynthesis, elongation (M00083)
- Pyruvate oxidation, pyruvate => acetyl-CoA (M00307)
- beta-Oxidation (M00087)
- Phosphatidylethanolamine (PE) biosynthesis, PA => PS => PE (M00093)
- Arginine biosynthesis, ornithine => arginine (M00844)
- dTDP-L-Rha biosynthesis, Glc-1P => dTDP-L-Rha (M00793)
- Arginine succinyltransferase pathway, arginine => glutamate (M00879)
- Lipoic acid biosynthesis, plants and bacteria, octanoyl-ACP => dihydrolipoyl-E2/H (M00881)
- Molybdenum cofactor biosynthesis, GTP => molybdenum cofactor (M00880)
- Pyrimidine deoxyribonucleotide biosynthesis, UDP => dTTP (M00938)
- Betaine degradation, bacteria, betaine => pyruvate (M00975)
- Hydroxyproline degradation, trans-4-hydroxy-L-proline => 2-oxoglutarate (M00948)
- Proline degradation, proline => glutamate (M00970)
- Lysine degradation, bacteria, L-lysine => glutarate => succinate/acetyl-CoA (M00957)
- Guanine ribonucleotide degradation, GMP => Urate (M00959)
- UDP-GlcNAc biosynthesis, prokaryotes, Fru-6P => UDP-GlcNAc (M00909)
- Adenine ribonucleotide degradation, AMP => Urate (M00958)
- UDP-MurNAc biosynthesis, Fru-6P => UDP-MurNAc (M00995)
- GDP-L-Fuc biosynthesis, GDP-Man => GDP-L-Fuc (M01016)
- GDP-DDmanHep biosynthesis, sedoheptulose-7P => GDP-DDmanHep (M01028)
- PreQ1 biosynthesis, GTP => 7-Aminomethyl-7-deazaguanine (M00988)
- UDP-GlcA/GalA biosynthesis, UDP-Glc => UDP-GlcA => UDP-GalA (M00999)
- UDP-MurNAc biosynthesis, anhMurNAc => UDP-MurNAc (M00996)
- Methylcitrate cycle (M00982)
- GDP-Man biosynthesis, Fru-6P => GDP-Man (M01000)

Related pathways
- Glycolysis / Gluconeogenesis; Citrate cycle (TCA cycle); Pentose phosphate pathway; Pentose and glucuronate interconversions; Fructose and mannose metabolism; Galactose metabolism; Ascorbate and aldarate metabolism; Fatty acid biosynthesis; Fatty acid degradation; Ubiquinone and other terpenoid-quinone biosynthesis; Oxidative phosphorylation; Arginine biosynthesis; Purine metabolism; Pyrimidine metabolism; Alanine, aspartate and glutamate metabolism; Glycine, serine and threonine metabolism; Monobactam biosynthesis; Cysteine and methionine metabolism; Valine, leucine and isoleucine degradation; Valine, leucine and isoleucine biosynthesis; Lysine biosynthesis; Lysine degradation; Penicillin and cephalosporin biosynthesis; Arginine and proline metabolism; Carbapenem biosynthesis; Histidine metabolism; Tyrosine metabolism; Phenylalanine metabolism; Benzoate degradation; Tryptophan metabolism; Phenylalanine, tyrosine and tryptophan biosynthesis; Novobiocin biosynthesis; beta-Alanine metabolism; Taurine and hypotaurine metabolism; Phosphonate and phosphinate metabolism; Selenocompound metabolism; Cyanoamino acid metabolism; D-Amino acid metabolism; Glutathione metabolism; Starch and sucrose metabolism; Amino sugar and nucleotide sugar metabolism; Streptomycin biosynthesis; Polyketide sugar unit biosynthesis; Neomycin, kanamycin and gentamicin biosynthesis; Acarbose and validamycin biosynthesis; Lipopolysaccharide biosynthesis; O-Antigen nucleotide sugar biosynthesis; Exopolysaccharide biosynthesis; Peptidoglycan biosynthesis; Teichoic acid biosynthesis; Glycerolipid metabolism; Inositol phosphate metabolism; Glycerophospholipid metabolism; alpha-Linolenic acid metabolism; Pyruvate metabolism; Dioxin degradation; Xylene degradation; Chloroalkane and chloroalkene degradation; Naphthalene degradation; Aminobenzoate degradation; Glyoxylate and dicarboxylate metabolism; Nitrotoluene degradation; Propanoate metabolism; Styrene degradation; Butanoate metabolism; C5-Branched dibasic acid metabolism; One carbon pool by folate; Methane metabolism; Carbon fixation by Calvin cycle; Other carbon fixation pathways; Thiamine metabolism; Riboflavin metabolism; Vitamin B6 metabolism; Nicotinate and nicotinamide metabolism; Pantothenate and CoA biosynthesis; Biotin metabolism; Lipoic acid metabolism; Folate biosynthesis; Porphyrin metabolism; Terpenoid backbone biosynthesis; Carotenoid biosynthesis; Pinene, camphor and geraniol degradation; Nitrogen metabolism; Sulfur metabolism; Caprolactam degradation; Degradation of flavonoids; Biosynthesis of various other secondary metabolites; Biosynthesis of various plant secondary metabolites; Biosynthesis of unsaturated fatty acids
